One subsystem of Model Exported from COBRA Toolbox (emilpaulitz/PCM), a genome-scale metabolic model of an organism or community that the file does not name: 3 reactions and 6 genes.

reaction | equation | compartment | EC | gene rule | PMID
2,5-dioxopentanoate:NADP+ 5-oxidoreductase | H2O, water + NADP+ + 2,5-Dioxopentanoate => NADPH + alpha-Ketoglutarate, 2-Oxoglutarate + 3 H+, proton | chloroplast | 1.2.1.26, 1.2.1.3 | T459_06876 | -
ATP:D-glucuronate 1-phosphotransferase | Adenosine 5-triphosphate + H+, proton + D-Glucuronate => Adenosine 5-diphosphate + D-Glucuronate 1-phosphate | chloroplast | 2.7.1.43 | Potri.001G343400 | -
UDP-glucose:NAD+ 6-oxidoreductase | H2O, water + 2 NAD+ + UDP-Glucose => 2 NADH + UDP-glucuronate | chloroplast | 1.1.1.22 | Potri.008G094300 or Potri.010G159800 or Potri.017G092000 or Potri.004G118600 | -

Genes: T459_06876, Potri.001G343400, Potri.008G094300, Potri.010G159800, Potri.017G092000, Potri.004G118600

Subsystem: Pentose and glucuronate interconversions